Exchange and demand reactions in an organism or community that the file does not name
Subsystem of NP_bin_1_pep (JianfengLiu1/Biohydrogen_GEMs_iMeta), a genome-scale metabolic model of an organism or community that the file does not name. It holds 6 reactions.

Boundary reactions, extracellular space, both ways: Arbutin 6-phosphate; D-Galactarate; D-Galacturonate; Propanoyl phosphate; D-tartrate.
Boundary reactions, cytosol, leaves the system: Lipoate (protein bound).